One subsystem of SRR9274690.asm1 (Gibbons-Lab/2021_microbiome_course_data), a genome-scale metabolic model of an organism or community that the file does not name: 45 reactions and 29 genes.
The model file names no subsystems; reactions are grouped by the subsystem or pathway that their identifiers have in BiGG, VMH, KEGG or MetaCyc, so a group may be only a fragment of its pathway.

- L Arabinitol [extracellular space] <-> L Arabinitol [cytosol]. L arabinitol transport via passive diffusion, no gene assigned. MetaNetX MNXR95190.
- 4-Aminobutanoate [extracellular space] + H+ [extracellular space] -> 4-Aminobutanoate [cytosol] + H+ [cytosol]. 4 aminobutyrate reversible transport in via proton symport, encoded by k141_88_24. Rhea 28915, 28916; MetaNetX MNXR94994.
- Acetaldehyde [extracellular space] <-> Acetaldehyde [cytosol]. Acetaldehyde reversible transport, spontaneous (no gene). MetaNetX MNXR95212.
- N-Acetyl-D-mannosamine [extracellular space] + Phosphoenolpyruvate [cytosol] -> N-Acetyl-D-mannosamine 6-phosphate [cytosol] + Pyruvate [cytosol]. N-acetyl-D-mannosamine transport via PTS, encoded by k141_40_62. MetaNetX MNXR95275.
- 2-Oxoglutarate [extracellular space] + H+ [extracellular space] -> 2-Oxoglutarate [cytosol] + H+ [cytosol]. 2 oxoglutarate reversible transport via symport, encoded by k141_70_58 or k141_83_117. Rhea 29011, 29012; MetaNetX MNXR95661.
- L-Alanine [extracellular space] + H+ [extracellular space] -> L-Alanine [cytosol] + H+ [cytosol]. L alanine reversible transport via proton symport, encoded by k141_58_39. Rhea 29443, 29444; MetaNetX MNXR95704.
- L-Alanine [extracellular space] + Sodium [extracellular space] -> L-Alanine [cytosol] + Sodium [cytosol]. Alanine-Sodium symporter, encoded by k141_58_39 or k141_70_74 or k141_87_21. Rhea 29283, 29284; MetaNetX MNXR95692.
- L-Arginine [extracellular space] + H+ [extracellular space] -> L-Arginine [cytosol] + H+ [cytosol]. L arganine reversible transport via proton symport, encoded by k141_87_21 or k141_88_24. MetaNetX MNXR95953.
- L-Arginine [extracellular space] <-> L-Arginine [cytosol]. ARGtiDF, encoded by k141_70_74 or k141_87_21. Rhea 32143, 32144; MetaNetX MNXR95951.
- Benzoate [extracellular space] <-> Benzoate [cytosol]. Benzoate transport (diffusion), spontaneous (no gene). Rhea 32811, 32812; MetaNetX MNXR96370.
- ATP [cytosol] + 2 Calcium [cytosol] + H2O [cytosol] -> ADP [cytosol] + 2 Calcium [extracellular space] + H+ [extracellular space] + Phosphate [cytosol]. CAATPS, encoded by k141_65_12. MetaNetX MNXR96438.
- CO2 [extracellular space] <-> CO2 [cytosol]. CO2 transporter via diffusion, spontaneous (no gene). MetaNetX MNXR96810.
- ATP [cytosol] + Deoxyribose [extracellular space] + H2O [cytosol] -> ADP [cytosol] + Deoxyribose [cytosol] + H+ [cytosol] + Phosphate [cytosol]. Deoxyribose transport via ABC system, encoded by k141_83_262 and k141_83_94 and k141_83_97. MetaNetX MNXR97782.
- Ethanolamine [extracellular space] <-> Ethanolamine [cytosol]. Ethanolamine transport via diffusion  extracellular, no gene assigned. Rhea 32747, 32748; MetaNetX MNXR97974.
- Fe2+ [extracellular space] -> Fe2+ [cytosol]. Iron  II  transport, encoded by k141_60_148. Rhea 28486, 28487; MetaNetX MNXR99505.
- N-Formimidoyl-L-glutamate [cytosol] <-> N-Formimidoyl-L-glutamate [extracellular space]. Transport of N-Formimidoyl-L-Glutamate, no gene assigned.
- Glycolaldehyde [extracellular space] <-> Glycolaldehyde [cytosol]. Glycoaldehydye reversible transport, no gene assigned. MetaNetX MNXR100061.
- D-Glucose [extracellular space] + H+ [extracellular space] -> D-Glucose [cytosol] + H+ [cytosol]. D-glucose transport in via proton symport, encoded by k141_60_40. MetaNetX MNXR100238.
- D-Glyceraldehyde [extracellular space] <-> D-Glyceraldehyde [cytosol]. Glyceraldehyde facilitated diffusion, encoded by k141_40_61. MetaNetX MNXR100311.
- Glycolate [extracellular space] <-> Glycolate [cytosol]. Glycolate transport via diffusion, no gene assigned. Rhea 29447, 29448; MetaNetX MNXR100333.
- Glycerol [cytosol] <-> Glycerol [extracellular space]. Glycerol transport via channel, encoded by k141_40_61. Rhea 29675, 29676; MetaNetX MNXR100343.
- Glycine [extracellular space] + H+ [extracellular space] -> Glycine [cytosol] + H+ [cytosol]. Glycine reversible transport via proton symport, encoded by k141_58_39 or k141_58_43. Rhea 28899, 28900; MetaNetX MNXR100368.
- Guanine [extracellular space] + H+ [extracellular space] -> Guanine [cytosol] + H+ [cytosol]. Guanine reversible transport via proton symport, encoded by k141_70_90. MetaNetX MNXR100466.
- H2O [extracellular space] <-> H2O [cytosol]. H2O transport via diffusion, encoded by k141_40_61 or k141_80_73 (can also be spontaneous). Rhea 29667, 29668; MetaNetX MNXR98641.
- 4-Aminobutanal [cytosol] <-> 4-Aminobutanal [extracellular space]. HMR 9638, no gene assigned.
- H+ [extracellular space] + Hypoxanthine [extracellular space] -> H+ [cytosol] + Hypoxanthine [cytosol]. Hypoxanthine reversible transport via proton symport, encoded by k141_70_90. MetaNetX MNXR100748.
- H+ [extracellular space] + Potassium [extracellular space] -> H+ [cytosol] + Potassium [cytosol]. Potassium reversible transport  via proton symport, encoded by k141_65_3 or k141_65_4 or (k141_65_3 and k141_65_4). Rhea 28490, 28491; MetaNetX MNXR100951.
- H+ [extracellular space] + L-Lysine [extracellular space] -> H+ [cytosol] + L-Lysine [cytosol]. L lysine reversible transport via proton symport, encoded by k141_88_24. Rhea 28911, 28912; MetaNetX MNXR101266.
- L-Lysine [extracellular space] <-> L-Lysine [cytosol]. LYStiDF, encoded by k141_70_74 or k141_80_97 or k141_87_21 or k141_88_24. MetaNetX MNXR101269.
- ATP [cytosol] + H2O [cytosol] + Maltotetraose [extracellular space] -> ADP [cytosol] + H+ [cytosol] + Maltotetraose [cytosol] + Phosphate [cytosol]. Maltotetraose transport via ABC system (EC 3.6.3), encoded by k141_71_9. MetaNetX MNXR101360.
- H+ [extracellular space] + D-Mannose [extracellular space] -> H+ [cytosol] + D-Mannose [cytosol]. D mannose transport in via proton symport, encoded by k141_42_17 or k141_71_16. MetaNetX MNXR101403.
- H+ [extracellular space] + Sodium [cytosol] -> H+ [cytosol] + Sodium [extracellular space]. Sodium proton antiporter  HNA is 11, encoded by k141_38_23 or k141_55_45. Rhea 29419, 29420; MetaNetX MNXR101803.
- Ammonium [extracellular space] <-> Ammonium [cytosol]. Ammonia reversible transport, encoded by k141_56_104. Rhea 28747, 28748; MetaNetX MNXR101950.
- Protoheme [extracellular space] <-> Protoheme [cytosol]. Heme transport, no gene assigned. MetaNetX MNXR102625.
- H+ [extracellular space] + Phosphate [extracellular space] -> H+ [cytosol] + Phosphate [cytosol]. Phosphate reversible transport via symport, encoded by k141_84_6. Rhea 29939, 29940; MetaNetX MNXR102872.
- H+ [extracellular space] + L-Proline [extracellular space] -> H+ [cytosol] + L-Proline [cytosol]. L proline reversible transport via proton symport, encoded by k141_15_37 or k141_58_43 or k141_83_117. Rhea 28963, 28964; MetaNetX MNXR103211.
- Sodium [extracellular space] + L-Proline [extracellular space] -> Sodium [cytosol] + L-Proline [cytosol]. Na+/Proline-L symporter, encoded by k141_15_37. Rhea 28967, 28968; MetaNetX MNXR103197.
- Pyridoxine [extracellular space] <-> Pyridoxine [cytosol]. Pyridoxine transport via diffusion, no gene assigned. Rhea 28470, 28471; MetaNetX MNXR103364.
- H+ [extracellular space] + Spermidine [cytosol] -> H+ [cytosol] + Spermidine [extracellular space]. Spermidine transport in via proton antiport, no gene assigned. Rhea 28735, 28736; MetaNetX MNXR104497.
- Uracil [extracellular space] <-> Uracil [cytosol]. Uracil transport via facilated diffusion, encoded by k141_38_59. Rhea 27318, 27319; MetaNetX MNXR105147.
- Urea [extracellular space] <-> Urea [cytosol]. Urea transport via facilitate diffusion, encoded by k141_40_61. Rhea 32799, 32800; MetaNetX MNXR105156.
- D-Xylose [extracellular space] <-> D-Xylose [cytosol]. D xylose reversible transport, encoded by k141_42_17. MetaNetX MNXR105270.
- Ornithine [extracellular space] <-> Ornithine [cytosol]. Ornithine transport via diffusion, encoded by k141_70_74 or k141_87_21. MetaNetX MNXR102223.
- Ornithine [cytosol] + Putrescine [extracellular space] <-> Ornithine [extracellular space] + Putrescine [cytosol]. Putrescine/ornithine antiporter, encoded by k141_70_74. Rhea 28827, 28828; MetaNetX MNXR103336.
- H+ [extracellular space] + Ornithine [extracellular space] -> H+ [cytosol] + Ornithine [cytosol]. Orntithine reversible transport in via proton symport, encoded by k141_88_24. MetaNetX MNXR102224.

Genes: k141_88_24, k141_40_62, k141_70_58, k141_83_117, k141_58_39, k141_70_74, k141_87_21, k141_65_12, k141_83_262, k141_83_94, k141_83_97, k141_60_148, k141_60_40, k141_40_61, k141_58_43, k141_70_90, k141_80_73, k141_65_3, k141_65_4, k141_80_97, k141_71_9, k141_42_17, k141_71_16, k141_38_23, k141_55_45, k141_56_104, k141_84_6, k141_15_37, k141_38_59

Subsystem: Transport, extracellular